De Novo Triacylglycerol Biosynthesis TG(15:0/16:0/24:0) (SMP0073544, PW074560)

Organism: Bos taurus
Category: Metabolic

Summary
A triglyceride (TG, triacylglycerol, TAG, or triacylglyceride) is an ester derived from glycerol and three fatty acids. Triglycerides are the main constituents of body fat in humans and other animals, as well as vegetable fat. They are also present in the blood to enable the bidirectional transference of adipose fat and blood glucose from the liver, and are a major component of human skin oils (Wikipedia). De novo biosynthesis of triglycerides is also known as the phosphatidic acid pathway, and it is mainly associated with the liver and adipose tissue. All membrane-localized enzymes are coloured dark green in the image. First, dihydroxyacetone phosphate (or glycerone phosphate) from glycolysis is used by the cytosolic enzyme glycerol-3-phosphate dehydrogenase [NAD(+)] to synthesize sn-glycerol 3-phosphate. Second, the mitochondrial outer membrane enzyme glycerol-3-phosphate acyltransferase esterifies an acyl-group to the sn-1 position of sn-glycerol 3-phosphate to form 1-acyl-sn-glycerol 3-phosphate (lysophosphatidic acid or LPA). The next three steps are localized to the endoplasmic reticulum membrane. The enzyme 1-acyl-sn-glycerol-3-phosphate acyltransferase converts LPA into phosphatidic acid (1,2-diacyl-sn-glycerol 3-phosphate) by esterifying an acyl-group to the sn-2 position of the glycerol backbone. Next, magnesium-dependent phosphatidate phosphatase catalyzes the conversion of phosphatidic acid into diacylglycerol. Last, the enzyme diacylglycerol O-acyltransferase synthesizes triacylglycerol from diacylglycerol and a fatty acyl-CoA.

Proteins
Glycerol-3-phosphate dehydrogenase [NAD(+)], cytoplasmic (GPD1, Q5EA88); Dihydroxyacetone phosphate acyltransferase (GNPAT, A4IF87); Lipin 1 (LPIN1, E1BPE8); Diacylglycerol O-acyltransferase 1 (DGAT1, Q8MK44); 1-acyl-sn-glycerol-3-phosphate acyltransferase alpha (AGPAT1, Q95JH2)

Metabolites
Coenzyme A; DG(15:0/16:0/0:0); Dihydroxyacetone phosphate; Glycerol 3-phosphate; Hydrogen Ion; LPA(15:0/0:0); NAD; NADH; PA(15:0/16:0); Palmityl-CoA; Pentadecanoyl-CoA; Phosphate; TG(15:0/16:0/24:0); Tetracosanoyl-CoA; Water

Reactions and transport
1. NADH + Dihydroxyacetone phosphate + Hydrogen Ion => NAD + Glycerol 3-phosphate; catalyst: Glycerol-3-phosphate dehydrogenase [NAD(+)], cytoplasmic (GPD1)
2. Pentadecanoyl-CoA + Glycerol 3-phosphate => Coenzyme A + LPA(15:0/0:0); catalyst: Dihydroxyacetone phosphate acyltransferase (GNPAT)
3. Transport: LPA(15:0/0:0) [Mitochondrial Outer Membrane] => LPA(15:0/0:0) [Endoplasmic Reticulum Membrane]
4. Palmityl-CoA + LPA(15:0/0:0) => Coenzyme A + PA(15:0/16:0); catalyst: 1-acyl-sn-glycerol-3-phosphate acyltransferase alpha (AGPAT1)
5. Water + PA(15:0/16:0) => DG(15:0/16:0/0:0) + Phosphate; catalyst: Lipin 1 (LPIN1)
6. Tetracosanoyl-CoA + DG(15:0/16:0/0:0) => Coenzyme A + TG(15:0/16:0/24:0); catalyst: Diacylglycerol O-acyltransferase 1 (DGAT1)

Linked pathways
Glycolysis via Dihydroxyacetone phosphate